KBase model GCF_000019405.1: Vitamin B6 metabolism
Organism: Histophilus somni 2336
8 reactions and 5 genes.
The model file names no subsystems; reactions are grouped by the subsystem or pathway that their identifiers have in BiGG, VMH, KEGG or MetaCyc, so a group may be only a fragment of its pathway.

1. D-erythrose 4-phosphate:NAD+ oxidoreductase, EC 1.2.1.72
   H2O + NAD + D-Erythrose4-phosphate -> NADH + 2 H+ + 4-Phosphoerythronate  (cytosol)
   Genes: gap [HSM_RS02710]

2. NAD-dependent threonine 4-phosphate dehydrogenase, EC 1.1.1.262
   NAD + 4-(Phosphonooxy)-threonine <-> NADH + H+ + 2-Amino-3-oxo-4-phosphonooxybutyrate  (cytosol)
   Genes: pdxA [HSM_RS07220]

3. ATP:pyridoxal 5'-phosphotransferase, EC 2.7.1.35
   ATP + Pyridoxal <-> ADP + Pyridoxal phosphate + H+  (cytosol)
   Genes: pdxY [HSM_RS07260]

4. O-Phospho-4-hydroxy-L-threonine phospho-lyase (adding water), EC 4.2.3.1
   H2O + 4-(Phosphonooxy)-threonine -> Phosphate + 4-Hydroxy-L-threonine  (cytosol)
   Genes: thrC [HSM_RS01795]

5. ATP:pyridoxine 5'-phosphotransferase, EC 2.7.1.-, 2.7.1.35
   ATP + Pyridoxol <-> ADP + H+ + Pyridoxine phosphate  (cytosol)
   Genes: pdxY [HSM_RS07260]

6. ATP:pyridoxal 5'-phosphotransferase, EC 2.7.1.35
   ATP + PM <-> ADP + H+ + Pyridoxamine phosphate  (cytosol)
   Genes: pdxY [HSM_RS07260]

7. O-Phospho-4-hydroxy-L-threonine:2-oxoglutarate aminotransferase, EC 2.6.1.52
   2-Oxoglutarate + 4-(Phosphonooxy)-threonine <-> L-Glutamate + 2-Oxo-3-hydroxy-4-phosphobutanoate  (cytosol)
   Genes: serC [HSM_RS04990]

8. Pyridoxal 5-phosphate synthase
   L-Glutamine + Glyceraldehyde3-phosphate + D-Ribulose5-phosphate -> 3 H2O + Phosphate + Pyridoxal phosphate + L-Glutamate + H+  (cytosol)

Genes: gap, pdxA, pdxY, thrC, serC